AGORA2 Streptococcus mutans TCI 177: Plant polysaccharide degradation
Organism: Streptococcus mutans TCI 177
11 reactions and 6 genes.

1. UDP-apiose:apigenin 7-O-beta-D-glucoside 2-O-beta-D-apiofuranosyltransferase (ABGAFT)
   Apigenin 7-O-beta-D-glucoside + UDP-apiose ⇌ Apigenin 7-O-[beta-D-apiosyl-(1->2)-beta-D-glucoside] + H+ + UDP  (cytosol)
   Genes: K9C_RS0101295

2. Digalacturonate hydrolase (DGNTH)
   Digalacturonate + H2O ⇌ 2 D-Galacturonate  (cytosol)
   Genes: K9C_RS0103950 or WP_002265095.1

3. Inulin degradation by beta-2->1-fructanase (INULINASE)
   29 H2O + Chicory inulin → 29 D-Fructose + D-glucose  (cytosol)

4. Beta-2-1 fructan degradation, extracellular (KESTOASEe), EC 3.2.1.65
   2 H2O + Kestose (2 fru, 1 glc inulin-type fructo-oligosaccharide) → 2 D-Fructose + D-glucose  (extracellular space)

5. Beta-2-1 fructan degradation, extracellular (KESTOPTASEe), EC 3.2.1.65
   4 H2O + Kestopentaose (4 fru, 1 glc inulin-type fructo-oligosaccharide) → 4 D-Fructose + D-glucose  (extracellular space)

6. Beta-2-1 fructan degradation, extracellular (KESTOTTRASEe), EC 3.2.1.65
   3 H2O + Kestotetraose (3 fru, 1 glc inulin-type fructo-oligosaccharide) → 3 D-Fructose + D-glucose  (extracellular space)

7. a-galactosidase (stachyose) (STYSGH), EC 3.2.1.22
   H2O + Stachyose ⇌ D-Galactose + Raffinose  (cytosol)
   Genes: K9C_RS0103920 or WP_002279834.1

8. Raffinose galactohydrolase (RAFGH), EC 3.2.1.22
   H2O + Raffinose → D-Galactose + Sucrose  (cytosol)
   Genes: K9C_RS0103920 or WP_002279834.1

9. sucrose hydrolyzing enzyme (SUCR), EC 3.2.1.26
   H2O + Sucrose → D-Fructose + D-glucose  (cytosol)

10. raffinose hydrolyzing enzyme (RAFH), EC 3.2.1.26
   H2O + Raffinose → D-Fructose + Melibiose  (cytosol)
   Genes: K9C_RS0100340

11. a-galactosidase (melibiose) (GALS3), EC 3.2.1.22
   H2O + Melibiose → D-Galactose + D-glucose  (cytosol)
   Genes: WP_002279834.1 or K9C_RS0103920

Genes: K9C_RS0101295, K9C_RS0103950, WP_002265095.1, WP_002279834.1, K9C_RS0103920, K9C_RS0100340